# De Novo Triacylglycerol Biosynthesis TG(18:3(6Z,9Z,12Z)/24:0/22:5(4Z,7Z,10Z,13Z,16Z)) (SMP0137713)

Organism: Mus musculus
Category: Metabolite Pathway / Metabolic

## Reactions among these elements
1. Dihydroxyacetone phosphate + NADH => Glycerol 3-phosphate + NAD; catalyst: Glycerol-3-phosphate dehydrogenase [NAD(+)], cytoplasmic (Gpd1)
2. γ-Linolenoyl-CoA + Glycerol 3-phosphate => Coenzyme A + LysoPA(18:3(6Z,9Z,12Z)/0:0); catalyst: Glycerol-3-phosphate acyltransferase (Gpam)
3. LysoPA(18:3(6Z,9Z,12Z)/0:0) + Tetracosanoyl-CoA   => Coenzyme A + PA(18:3(6Z,9Z,12Z)/24:0); catalyst: 1-Acyl-sn-glycerol-3-phosphate acyltransferase (Agpat2)
4. PA(18:3(6Z,9Z,12Z)/24:0) + Water => DG(18:3(6Z,9Z,12Z)/24:0/0:0) + Phosphate; catalyst: Phosphatidate phosphatase (Lpin1)
5. DG(18:3(6Z,9Z,12Z)/24:0/0:0) + Osbondoyl-CoA => TG(18:3(6Z,9Z,12Z)/24:0/22:5(4Z,7Z,10Z,13Z,16Z)) + Coenzyme A; catalyst: Diacylglycerol O-acyltransferase

## Proteins
Glycerol-3-phosphate dehydrogenase [NAD(+)], cytoplasmic (Gpd1, P13707); Glycerol-3-phosphate dehydrogenase [NAD(+)], cytoplasmic (Gpd1, Q5DTS5); Glycerol-3-phosphate acyltransferase; 1-acyl-sn-glycerol-3-phosphate acyltransferase

## Genes in the diagram
Gpam, Agpat1, Lpin1, Dgat1

## Metabolites
Coenzyme A; DG(18:3(6Z,9Z,12Z)/24:0/0:0); Dihydroxyacetone phosphate; Glycerol 3-phosphate; Hydrogen Ion; LysoPA(18:3(6Z,9Z,12Z)/0:0); NAD; NADH; Osbondoyl-CoA; PA(18:3(6Z,9Z,12Z)/24:0); Phosphate; Tetracosanoyl-CoA  ; TG(18:3(6Z,9Z,12Z)/24:0/22:5(4Z,7Z,10Z,13Z,16Z)); Water; γ-Linolenoyl-CoA

## Description
A triglyceride (TG, triacylglycerol, TAG, or triacylglyceride) is an ester derived from glycerol and three fatty acids. Triglycerides are the main constituents of body fat in humans and other animals, as well as vegetable fat. They are also present in the blood to enable the bidirectional transference of adipose fat and blood glucose from the liver, and are a major component of human skin oils. (Wikipedia) De novo biosynthesis of triglycerides is also known as the phosphatidic acid pathway, and it is mainly associated with the liver and adipose tissue. All membrane-localized enzymes are coloured dark green in the image. First, dihydroxyacetone phosphate (or glycerone phosphate) from glycolysis is used by the cytosolic enzyme glycerol-3-phosphate dehydrogenase [NAD(+)] to synthesize sn-glycerol 3-phosphate. Second, the mitochondrial outer membrane enzyme glycerol-3-phosphate acyltransferase esterifies an acyl-group to the sn-1 position of sn-glycerol 3-phosphate to form 1-acyl-sn-glycerol 3-phosphate (lysophosphatidic acid or LPA). The next three steps are localized to the endoplasmic reticulum membrane. The enzyme 1-acyl-sn-glycerol-3-phosphate acyltransferase converts LPA into phosphatidic acid (1,2-diacyl-sn-glycerol 3-phosphate) by esterifying an acyl-group to the sn-2 position of the glycerol backbone. Next, magnesium-dependent phosphatidate phosphatase catalyzes the conversion of phosphatidic acid into diacylglycerol. Last, the enzyme diacylglycerol O-acyltransferase synthesizes triacylglycerol from diacylglycerol and a fatty acyl-CoA.

## References
PMID 3027100, PMID 3755721, PMID 3015943, PMID 1721057, PMID 16682971, PMID 16141072, PMID 9299423, PMID 14656967, PMID 15367102, PMID 11792863, PMID 11138012, PMID 9789033